Fatty acid oxidation in Escherichia coli P0304816 15
Subsystem of AGORA2 Escherichia coli P0304816 15, a genome-scale metabolic model of Escherichia coli P0304816 15, version 2.01. It holds 10 reactions and 7 genes.

reaction | equation | compartment | EC | gene rule | PMID
ACACT2r: acetyl-CoA C-acyltransferase (butanoyl-CoA) (r) | Acetyl-CoA + Butanoyl-CoA ⇌ 3-Oxohexanoyl-CoA + CoA | cytosol | 2.3.1.16 | (ECP030481615_RS20905 or ECP030481615_RS12555) or (ECP030481615_RS15140 or ECP030481615_RS20905 or ECP030481615_RS12555) | -
ACACT3r: acetyl-CoA C-acyltransferase (hexanoyl-CoA) (r) | Acetyl-CoA + Hexanoyl-CoA (n-C6:0CoA) ⇌ 3-Oxooctanoyl-CoA + CoA | cytosol | 2.3.1.16 | ECP030481615_RS12555 or ECP030481615_RS20905 | -
ACACT4r: acetyl-CoA C-acyltransferase (octanoyl-CoA) (r) | Acetyl-CoA + Octanoyl-CoA (n-C8:0CoA) ⇌ 3-Oxodecanoyl-CoA + CoA | cytosol | 2.3.1.16 | ECP030481615_RS20905 or ECP030481615_RS12555 | -
ACACT5r: acetyl-CoA C-acyltransferase (decanoyl-CoA) (r) | Acetyl-CoA + Decanoyl-CoA (n-C10:0CoA) ⇌ 3-Oxododecanoyl-CoA + CoA | cytosol | 2.3.1.16 | ECP030481615_RS20905 or ECP030481615_RS12555 | -
ACACT6r: acetyl-CoA C-acyltransferase (dodecanoyl-CoA) (r) | Acetyl-CoA + Dodecanoyl-CoA (n-C12:0CoA) ⇌ 3-Oxotetradecanoyl-CoA + CoA | cytosol | 2.3.1.16 | ECP030481615_RS20905 or ECP030481615_RS12555 | -
ACACT7r: acetyl-CoA C-acyltransferase (tetradecanoyl-CoA) (r) | Acetyl-CoA + Tetradecanoyl-CoA (n-C14:0CoA) ⇌ 3-oxopalmitoyl-CoA(4-) + CoA | cytosol | 2.3.1.16 | ECP030481615_RS12555 or ECP030481615_RS20905 | -
ACOATA: Acetyl Coenzyme A Acp Transacylase | acyl carrier protein + Acetyl-CoA ⇌ Acetyl-ACP + CoA | cytosol | 2.3.1.38 | ECP030481615_RS06000 and ECP030481615_RS05980 | -
BBTCOAOX: Butyrobetainyl-CoA conversion to crotonobetainyl-CoA | gamma-butyrobetainyl-CoA + NAD+ ⇌ crotonobetainyl-CoA + H+ + NADH | cytosol | - | - | -
CRNCBCT: crotonobetainyl-CoA: carnitine CoA transferase | L-Carnitine + crotonobetainyl-CoA ⇌ L-Carnitinyl-CoA + crotonobetaine | cytosol | 2.8.3.21 | ECP030481615_RS00015 | -
MCOATA: Malonyl Coenzyme A-Acp Transacylase | acyl carrier protein + Malonyl-CoA ⇌ CoA + Malonyl-[acyl-carrier protein] | cytosol | 2.3.1.85 | ECP030481615_RS05985 | -

Genes: ECP030481615_RS20905, ECP030481615_RS12555, ECP030481615_RS15140, ECP030481615_RS06000, ECP030481615_RS05980, ECP030481615_RS00015, ECP030481615_RS05985